AGORA2 Escherichia coli 1 2264: Vitamin B6 metabolism
Organism: Escherichia coli 1 2264
15 reactions and 19 genes.

1. Erythrose 4-phosphate dehydrogenase (E4PD), EC 1.2.1.72
   D-Erythrose 4-phosphate + H2O + NAD+ ⇌ 4-Phospho-D-erythronate + 2 H+ + NADH  (cytosol)
   Genes: 869675.4.5028.peg

2. Erythronate 4-phosphate (4per) dehydrogenase (PERD), EC 1.1.1.290
   4-Phospho-D-erythronate + NAD+ ⇌ H+ + NADH + 2-Oxo-3-hydroxy-4-phosphobutanoate  (cytosol)
   Genes: 869675.4.1424_3.peg

3. O-Phospho-4-hydroxy-L-threonine:2-oxoglutarate aminotransferase (OHPBAT), EC 2.6.1.52
   L-glutamate + 2-Oxo-3-hydroxy-4-phosphobutanoate ⇌ 2-Oxoglutarate + O-Phospho-4-hydroxy-L-threonine  (cytosol)
   Genes: 869675.4.299.peg

4. 4-Hydroxy-L-threonine synthase (4HTHRS), EC 4.2.3.1
   H2O + O-Phospho-4-hydroxy-L-threonine → 4-Hydroxy-L-threonine + phosphate  (cytosol)
   Genes: WP_000781063.1 or EC12264_RS00585

5. NAD-dependent threonine 4-phosphate dehydrogenase (PHTHRDH), EC 1.1.1.262
   NAD+ + O-Phospho-4-hydroxy-L-threonine ⇌ 2-Amino-3-oxo-4-phosphonooxybutyrate + H+ + NADH  (cytosol)
   Genes: 869675.4.5282_6.peg

6. 4-hydroxythreonine-4-phosphate dehydrogenase (AMOPBHL), EC 1.1.1.262
   2-Amino-3-oxo-4-phosphonooxybutyrate + H+ → 3-Amino-2-oxopropyl phosphate + CO2  (cytosol)
   Genes: EC12264_RS00815 or WP_000241259.1

7. pyridoxine 5-phosphate synthase (PDX5PSYN), EC 2.6.99.2
   3-Amino-2-oxopropyl phosphate + 1-deoxy-D-xylulose 5-phosphate → 2 H2O + H+ + Pyridoxine 5-phosphate + phosphate  (cytosol)
   Genes: 869675.4.4836.peg

8. Pyridoxine 5-Phosphate Oxidase (PDX5PO), EC 1.4.3.5
   O2 + Pyridoxine 5-phosphate → Hydrogen peroxide + Pyridoxal 5-phosphate  (cytosol)
   Genes: 869675.4.2958.peg

9. Pyridoxal 5-Phosphate Phosphatase (PYDXPP), EC 3.1.3.74
   H2O + Pyridoxal 5-phosphate → phosphate + Pyridoxal  (cytosol)
   Genes: 869675.4.445_16.peg

10. Pyridoxal Kinase (PYDXK), EC 2.7.1.35
   ATP + Pyridoxal → ADP + H+ + Pyridoxal 5-phosphate  (cytosol)
   Genes: 869675.4.1559_11.peg or 869675.4.2956_11.peg

11. pyridoxine 5-phosphate oxidase (anaerboic (PDX5PO2), EC 1.4.3.5
   NAD+ + Pyridoxine 5-phosphate → H+ + NADH + Pyridoxal 5-phosphate  (cytosol)

12. 4-(phosphonooxy)threonine:NAD oxidoreductase (POTOR)
   NAD+ + O-Phospho-4-hydroxy-L-threonine ⇌ 3-Amino-2-oxopropyl phosphate + CO2 + NADH  (cytosol)
   Genes: WP_000241259.1 or EC12264_RS00815

13. Pyridoxamine Kinase (PYDAMK), EC 2.7.1.35
   ATP + Pyridoxamine → ADP + H+ + Pyridoxamine 5-phosphate  (cytosol)
   Genes: (EC12264_RS11525 or EC12264_RS17965 or WP_000789751.1) or (WP_000241660.1 or EC12264_RS00580)

14. Pyridoxamine 5-Phosphate Oxidase (PYAM5POr), EC 1.4.3.5
   H2O + O2 + Pyridoxamine 5-phosphate → Hydrogen peroxide + Ammonium + Pyridoxal 5-phosphate  (cytosol)
   Genes: EC12264_RS11515

15. Pyridoxine Kinase (PYDXNK), EC 2.7.1.35
   ATP + Pyridoxine → ADP + H+ + Pyridoxine 5-phosphate  (cytosol)
   Genes: (WP_000789751.1 or EC12264_RS11525 or EC12264_RS17965) or (EC12264_RS00580 or WP_000241660.1)

Genes: WP_000781063.1, EC12264_RS00585, EC12264_RS00815, WP_000241259.1, 869675.4.5028.peg, 869675.4.299.peg, 869675.4.2958.peg, 869675.4.4836.peg, 869675.4.1424_3.peg, 869675.4.5282_6.peg, EC12264_RS11515, EC12264_RS11525, EC12264_RS17965, WP_000789751.1, WP_000241660.1, EC12264_RS00580, 869675.4.1559_11.peg, 869675.4.2956_11.peg, 869675.4.445_16.peg